A KEGG organism pathway
Organism: Faecalitalea cylindroides (Prokaryotes > Bacteria > other Bacillota > Faecalitalea) (part 3 of 3)
Projected from a reference pathway through KEGG orthologs, so not all of it need apply to this organism.

Further reactions
* D-Fructose 6-phosphate <=> D-Fructose 1,6-bisphosphate. Diphosphate + D-Fructose 6-phosphate <=> Orthophosphate + D-Fructose 1,6-bisphosphate (R00764, EC 2.7.1.90). Catalysed by diphosphate-dependent phosphofructokinase: EC1_05580.
* GTP <=> Guanosine 3'-diphosphate 5'-triphosphate. ATP + GTP <=> AMP + Guanosine 3'-diphosphate 5'-triphosphate (R00429, EC 2.7.6.5). Catalysed by GTP diphosphokinase / guanosine-3',5'-bis(diphosphate) 3'-diphosphatase: EC1_15750.
* Guanosine 3',5'-bis(diphosphate) <=> GDP. Guanosine 3',5'-bis(diphosphate) + H2O <=> GDP + Diphosphate (R00336, EC 3.1.7.2). Catalysed by GTP diphosphokinase / guanosine-3',5'-bis(diphosphate) 3'-diphosphatase: EC1_15750.
* Guanine <=> GMP. GMP + Diphosphate <=> Guanine + 5-Phospho-alpha-D-ribose 1-diphosphate (R01229, EC 2.4.2.22, 2.4.2.8). Catalysed by hypoxanthine phosphoribosyltransferase: EC1_00620; xanthine phosphoribosyltransferase: EC1_19260.
* Xanthine <=> Xanthosine 5'-phosphate. Xanthosine 5'-phosphate + Diphosphate <=> Xanthine + 5-Phospho-alpha-D-ribose 1-diphosphate (R02142, EC 2.4.2.22, 2.4.2.8). Catalysed by hypoxanthine phosphoribosyltransferase: EC1_00620; xanthine phosphoribosyltransferase: EC1_19260.
* Xanthosine <=> Xanthine. Xanthosine + Orthophosphate <=> Xanthine + alpha-D-Ribose 1-phosphate (R02297, EC 2.4.2.1). Catalysed by purine-nucleoside phosphorylase: EC1_08130, EC1_12380.
* Deoxyguanosine <=> Guanine. Deoxyguanosine + Orthophosphate <=> Guanine + 2-Deoxy-D-ribose 1-phosphate (R01969, EC 2.4.2.1). Catalysed by purine-nucleoside phosphorylase: EC1_08130, EC1_12380.
* GTP <=> dGTP. GTP + Formate <=> dGTP + CO2 + H2O (R11633, EC 1.1.98.6). Catalysed by ribonucleoside-triphosphate reductase (formate): EC1_05230.
* Tetrahydrofolate <=> 10-Formyltetrahydrofolate. L-Methionyl-tRNA + 10-Formyltetrahydrofolate <=> Tetrahydrofolate + N-Formylmethionyl-tRNA (R03940, EC 2.1.2.9). Catalysed by methionyl-tRNA formyltransferase: EC1_13060.
* Tetrahydrofolate <=> 5,10-Methenyltetrahydrofolate. 5'-Phosphoribosylglycinamide + 5,10-Methenyltetrahydrofolate + H2O <=> 5'-Phosphoribosyl-N-formylglycinamide + Tetrahydrofolate (R04326, EC 2.1.2.2). Catalysed by phosphoribosylglycinamide formyltransferase 1: EC1_08420.
* Adenosine <=> Adenine. Adenosine + Orthophosphate <=> Adenine + alpha-D-Ribose 1-phosphate (R01561, EC 2.4.2.1). Catalysed by purine-nucleoside phosphorylase: EC1_08130, EC1_12380; purine-nucleoside/S-methyl-5'-thioadenosine phosphorylase / adenosine deaminase: EC1_08610.
* AMP <=> Adenine. AMP + Diphosphate <=> Adenine + 5-Phospho-alpha-D-ribose 1-diphosphate (R00190, EC 2.4.2.7). Catalysed by adenine phosphoribosyltransferase: EC1_15760.
* dADP <=> dAMP. ATP + dAMP <=> ADP + dADP (R01547, EC 2.7.4.3). Catalysed by adenylate kinase: EC1_06910.
* Deoxyadenosine <=> Adenine. Deoxyadenosine + Orthophosphate <=> Adenine + 2-Deoxy-D-ribose 1-phosphate (R02557, EC 2.4.2.1). Catalysed by purine-nucleoside phosphorylase: EC1_08130, EC1_12380.
* ATP <=> dATP. ATP + Formate <=> dATP + CO2 + H2O (R11634, EC 1.1.98.6). Catalysed by ribonucleoside-triphosphate reductase (formate): EC1_05230.
* L-Methionine <=> L-Methionine S-oxide. L-Methionine + Thioredoxin disulfide + H2O <=> L-Methionine S-oxide + Thioredoxin (R02025, EC 1.8.4.14). Catalysed by L-methionine (R)-S-oxide reductase: EC1_13470.
* 1-(5'-Phosphoribosyl)-5-amino-4-imidazolecarboxamide <=> 5-Amino-4-imidazolecarboxyamide. 1-(5'-Phosphoribosyl)-5-amino-4-imidazolecarboxamide + Diphosphate <=> 5-Amino-4-imidazolecarboxyamide + 5-Phospho-alpha-D-ribose 1-diphosphate (R04378, EC 2.4.2.7). Catalysed by adenine phosphoribosyltransferase: EC1_15760.
* Hypoxanthine <=> Adenine. Adenine + H2O <=> Hypoxanthine + Ammonia (R01244, EC 3.5.4.2). Catalysed by adenine deaminase: EC1_18370.
* Hypoxanthine <=> Deoxyinosine. Deoxyinosine + Orthophosphate <=> Hypoxanthine + 2-Deoxy-D-ribose 1-phosphate (R02748, EC 2.4.2.1). Catalysed by purine-nucleoside phosphorylase: EC1_08130, EC1_12380.
* IMP <=> Hypoxanthine. IMP + Diphosphate <=> Hypoxanthine + 5-Phospho-alpha-D-ribose 1-diphosphate (R01132, EC 2.4.2.8). Catalysed by hypoxanthine phosphoribosyltransferase: EC1_00620.
* D-Mannose <=> D-Mannose 6-phosphate. Protein N(pi)-phospho-L-histidine + D-Mannose <=> Protein histidine + D-Mannose 6-phosphate (R02630, EC 2.7.1.191). Catalysed by mannose PTS system EIIC component: EC1_00880, EC1_20920.
* CTP <=> CMP. CTP + H2O <=> CMP + Diphosphate (R00515, EC 3.6.1.-). Catalysed by nucleoside triphosphate pyrophosphatase: EC1_19570.
* Cytidine <=> Uridine. Cytidine + H2O <=> Uridine + Ammonia (R01878, EC 3.5.4.5). Catalysed by cytidine deaminase: EC1_16320.
* CMP <=> Cytidine. ATP + Cytidine <=> ADP + CMP (R00513, EC 2.7.1.48). Catalysed by uridine kinase: EC1_04210.
* CMP <=> Cytidine. UTP + Cytidine <=> UDP + CMP (R00516). Catalysed by uridine kinase: EC1_04210.
* CMP <=> Cytidine. GTP + Cytidine <=> GDP + CMP (R00517, EC 2.7.1.48). Catalysed by uridine kinase: EC1_04210.
* CMP <=> Cytidine. dATP + Cytidine <=> dADP + CMP (R01548). Catalysed by uridine kinase: EC1_04210.
* CMP <=> Cytidine. dGTP + Cytidine <=> dGDP + CMP (R02091). Catalysed by uridine kinase: EC1_04210.
* CMP <=> Cytidine. dCTP + Cytidine <=> dCDP + CMP (R02371). Catalysed by uridine kinase: EC1_04210.
* CMP <=> Cytidine. dUTP + Cytidine <=> dUDP + CMP (R02372). Catalysed by uridine kinase: EC1_04210.
* dUDP <=> dUMP. ATP + dUMP <=> ADP + dUDP (R02098, EC 2.7.4.9). Catalysed by dTMP kinase: EC1_09280.
* dUMP <=> dCMP. dCMP + H2O <=> dUMP + Ammonia (R01663, EC 3.5.4.12). Catalysed by dCMP deaminase: EC1_10760.
* dUTP <=> UTP. UTP + Formate <=> dUTP + CO2 + H2O (R11635, EC 1.1.98.6). Catalysed by ribonucleoside-triphosphate reductase (formate): EC1_05230.
* CTP <=> dCTP. CTP + Formate <=> dCTP + CO2 + H2O (R11636, EC 1.1.98.6). Catalysed by ribonucleoside-triphosphate reductase (formate): EC1_05230.
* L-Serine <=> Dehydroalanine. L-Serine <=> Dehydroalanine + H2O (R00590, EC 4.3.1.17). Catalysed by L-serine dehydratase: EC1_07510.
* L-Serine <=> 5,10-Methylenetetrahydromethanopterin. L-Serine + 5,6,7,8-Tetrahydromethanopterin <=> 5,10-Methylenetetrahydromethanopterin + Glycine + H2O (R09099, EC 2.1.2.1). Catalysed by glycine hydroxymethyltransferase: EC1_07610.
* alpha-D-Ribose 1-phosphate <=> D-Ribose 5-phosphate (R01057, EC 5.4.2.2, 5.4.2.7). Catalysed by phosphoglucomutase: EC1_09150; phosphopentomutase: EC1_12390.
* UMP <=> UTP. UTP + H2O <=> UMP + Diphosphate (R00662, EC 3.6.1.-). Catalysed by nucleoside triphosphate pyrophosphatase: EC1_19570.
* UMP <=> Uracil. UMP + Diphosphate <=> Uracil + 5-Phospho-alpha-D-ribose 1-diphosphate (R00966, EC 2.4.2.9). Catalysed by uracil phosphoribosyltransferase: EC1_03040.
* UMP <=> Uridine. UTP + Uridine <=> UDP + UMP (R00967). Catalysed by uridine kinase: EC1_04210.
* UMP <=> Uridine. GTP + Uridine <=> GDP + UMP (R00968, EC 2.7.1.48). Catalysed by uridine kinase: EC1_04210.
* UMP <=> Uridine. ITP + Uridine <=> IDP + UMP (R00970). Catalysed by uridine kinase: EC1_04210.
* UMP <=> Uridine. dGTP + Uridine <=> dGDP + UMP (R01880). Catalysed by uridine kinase: EC1_04210.
* UMP <=> Uridine. dTTP + Uridine <=> dTDP + UMP (R02097). Catalysed by uridine kinase: EC1_04210.
* UMP <=> Uridine. dCTP + Uridine <=> dCDP + UMP (R02327). Catalysed by uridine kinase: EC1_04210.
* UMP <=> Uridine. dUTP + Uridine <=> dUDP + UMP (R02332). Catalysed by uridine kinase: EC1_04210.
* Thiamin diphosphate <=> Thiamin monophosphate. Thiamin diphosphate + H2O <=> Thiamin monophosphate + Orthophosphate (R00615, EC 3.6.1.15). Catalysed by nucleoside-triphosphatase: EC1_03700.
* Thiamin diphosphate <=> Thiamin triphosphate. Thiamin diphosphate + ADP <=> Thiamin triphosphate + AMP (R11319, EC 2.7.4.3). Catalysed by adenylate kinase: EC1_06910.
* UDP-N-acetylmuramoyl-L-alanyl-gamma-D-glutamyl-meso-2,6-diaminopimelate <=> UDP-N-acetylmuramoyl-L-alanyl-D-glutamyl-6-carboxy-L-lysyl-D-alanyl-D-alanine. ATP + UDP-N-acetylmuramoyl-L-alanyl-gamma-D-glutamyl-meso-2,6-diaminopimelate + D-Alanyl-D-alanine <=> ADP + Orthophosphate + UDP-N-acetylmuramoyl-L-alanyl-D-glutamyl-6-carboxy-L-lysyl-D-alanyl-D-alanine (R04617, EC 6.3.2.10). Catalysed by UDP-N-acetylmuramoyl-tripeptide--D-alanyl-D-alanine ligase: EC1_04090.
* UDP-N-acetylmuramoyl-L-alanyl-D-glutamyl-6-carboxy-L-lysyl-D-alanyl-D-alanine <=> Undecaprenyl-diphospho-N-acetylmuramoyl-L-alanyl-D-glutamyl-meso-2,6-diaminopimeloyl-D-alanyl-D-alanine. UDP-N-acetylmuramoyl-L-alanyl-D-glutamyl-6-carboxy-L-lysyl-D-alanyl-D-alanine + di-trans,poly-cis-Undecaprenyl phosphate <=> UMP + Undecaprenyl-diphospho-N-acetylmuramoyl-L-alanyl-D-glutamyl-meso-2,6-diaminopimeloyl-D-alanyl-D-alanine (R05630, EC 2.7.8.13). Catalysed by phospho-N-acetylmuramoyl-pentapeptide-transferase: EC1_02360.
* D-Glucuronolactone <=> D-Glucarate. D-Glucuronolactone + NAD+ + 2 H2O <=> D-Glucarate + NADH + H+ (R02957, EC 1.2.1.3). Catalysed by aldehyde dehydrogenase (NAD+): EC1_04020.
* Indole-3-acetaldehyde <=> Indole-3-acetate. Indole-3-acetaldehyde + NAD+ + H2O <=> Indole-3-acetate + NADH + H+ (R02678, EC 1.2.1.3). Catalysed by aldehyde dehydrogenase (NAD+): EC1_04020.
* Phenylacetyl-CoA <=> Phenylacetic acid. Phenylacetyl-CoA + H2O <=> Phenylacetic acid + CoA (R09840, EC 3.1.2.-). Catalysed by acyl-CoA thioesterase: EC1_17990.
* Nicotinate D-ribonucleoside <=> Nicotinate. Nicotinate D-ribonucleoside + Orthophosphate <=> Nicotinate + alpha-D-Ribose 1-phosphate + H+ (R02295, EC 2.4.2.1). Catalysed by purine-nucleoside phosphorylase: EC1_08130, EC1_12380.
* O-Phospho-L-serine <=> L-Cysteine. O-Phospho-L-serine + Hydrogen sulfide <=> L-Cysteine + Orthophosphate (R07274, EC 2.5.1.47). Catalysed by cysteine synthase: EC1_16920.
* dTTP <=> dTMP. dTTP + H2O <=> dTMP + Diphosphate (R11323, EC 3.6.1.-). Catalysed by nucleoside triphosphate pyrophosphatase: EC1_19570.
* Biotin <=> Biotinyl-5'-AMP. ATP + Biotin <=> Diphosphate + Biotinyl-5'-AMP (R01074, EC 6.3.4.15). Catalysed by BirA family transcriptional regulator, biotin operon repressor / biotin---[acetyl-CoA-carboxylase] ligase: EC1_01210.
* Biotinyl-5'-AMP <=> Holo-[carboxylase]. Biotinyl-5'-AMP + Apo-[carboxylase] <=> AMP + Holo-[carboxylase] (R05145, EC 6.3.4.15). Catalysed by BirA family transcriptional regulator, biotin operon repressor / biotin---[acetyl-CoA-carboxylase] ligase: EC1_01210.
* Starch <=> Dextrin. Starch <=> Dextrin + Maltose (R02112, EC 3.2.1.1). Catalysed by alpha-amylase: EC1_16740.
* Maltodextrin <=> Maltose. Maltodextrin + H2O <=> Maltose (R11262, EC 3.2.1.1). Catalysed by alpha-amylase: EC1_16740.
* Maltose <=> D-Glucose. Amylose + n D-Glucose <=> n Maltose (R05196, EC 2.4.1.25). Catalysed by 4-alpha-glucanotransferase: EC1_14420, EC1_21140.
* Molybdoenzyme molybdenum cofactor <=> Cytidylyl molybdenum cofactor. Molybdoenzyme molybdenum cofactor + CTP <=> Cytidylyl molybdenum cofactor + Diphosphate (R11582, EC 2.7.7.76). Catalysed by molybdenum cofactor cytidylyltransferase: EC1_03610.
* Propanoate <=> Propanoyl-CoA. Acetyl-CoA + Propanoate <=> Acetate + Propanoyl-CoA (R00928, EC 2.8.3.1). Catalysed by propionate CoA-transferase: EC1_11870.
* Propanoate <=> Propanoyl phosphate. ATP + Propanoate <=> ADP + Propanoyl phosphate (R01353, EC 2.7.2.1). Catalysed by acetate kinase: EC1_14560.
* Glycerone <=> Glycerol. Glycerol + NAD+ <=> Glycerone + NADH + H+ (R01034, EC 1.1.1.6). Catalysed by glycerol dehydrogenase: EC1_00740.
* 4-Aminobutyraldehyde <=> 4-Aminobutanoate. 4-Aminobutyraldehyde + NADP+ + H2O <=> 4-Aminobutanoate + NADPH + H+ (R01986, EC 1.2.1.3). Catalysed by aldehyde dehydrogenase (NAD+): EC1_04020.
* 4-Aminobutyraldehyde <=> 4-Aminobutanoate. 4-Aminobutyraldehyde + NAD+ + H2O <=> 4-Aminobutanoate + NADH + H+ (R02549, EC 1.2.1.3). Catalysed by aldehyde dehydrogenase (NAD+): EC1_04020.
* 3'-Phosphoadenylyl sulfate <=> Adenylyl sulfate. 3'-Phosphoadenylyl sulfate + H2O <=> Adenylyl sulfate + Orthophosphate (R00508, EC 3.1.3.7). Catalysed by bifunctional oligoribonuclease and PAP phosphatase NrnA: EC1_14550.
* sn-Glycerol 3-phosphate <=> Glycerone phosphate. sn-Glycerol 3-phosphate + NAD+ <=> Glycerone phosphate + NADH + H+ (R00842, EC 1.1.1.94). Catalysed by glycerol-3-phosphate dehydrogenase (NAD(P)+): EC1_02080.
* sn-Glycerol 3-phosphate <=> Glycerone phosphate. sn-Glycerol 3-phosphate + NADP+ <=> Glycerone phosphate + NADPH + H+ (R00844, EC 1.1.1.94). Catalysed by glycerol-3-phosphate dehydrogenase (NAD(P)+): EC1_02080.
* sn-Glycerol 3-phosphate <=> Glycerol. ATP + Glycerol <=> ADP + sn-Glycerol 3-phosphate (R00847, EC 2.7.1.30). Catalysed by glycerol kinase: EC1_17050.
* sn-Glycerol 3-phosphate <=> 1-Acyl-sn-glycerol 3-phosphate. Acyl phosphate + sn-Glycerol 3-phosphate <=> 1-Acyl-sn-glycerol 3-phosphate + Orthophosphate (R12241, EC 2.3.1.275). Catalysed by acyl phosphate:glycerol-3-phosphate acyltransferase: EC1_15610.
* N-Acetyl-D-glucosamine 6-phosphate <=> N-Acetyl-D-mannosamine 6-phosphate (R02087, EC 5.1.3.9). Catalysed by N-acylglucosamine-6-phosphate 2-epimerase: EC1_12230, EC1_20900.
* Phosphatidylglycerophosphate <=> Phosphatidylglycerol. Phosphatidylglycerophosphate + H2O <=> Phosphatidylglycerol + Orthophosphate (R02029, EC 3.1.3.27). Catalysed by phosphatidylglycerophosphatase: EC1_04170.
* Cardiolipin <=> Phosphatidylglycerol. 2 Phosphatidylglycerol <=> Cardiolipin + Glycerol (R07390, EC 2.7.8.-). Catalysed by cardiolipin synthase A/B: EC1_14510.
* D-Glucose 6-phosphate <=> D-Fructose 6-phosphate (R00771, EC 5.3.1.9). Catalysed by glucose-6-phosphate isomerase: EC1_01640; glucose-6-phosphate isomerase, archaeal: EC1_12320.
* Nitroalkane <=> Nitrite. Ethylnitronate + Oxygen + Reduced FMN <=> Acetaldehyde + Nitrite + FMN + H2O (R00025, EC 1.13.12.16). Catalysed by nitronate monooxygenase: EC1_01290.
* L-Asparagine <=> L-Aspartate. ATP + L-Aspartate + Ammonia <=> AMP + Diphosphate + L-Asparagine (R00483, EC 6.3.1.1). Catalysed by aspartate--ammonia ligase: EC1_16070.
* L-Asparagine <=> L-Aspartate. L-Asparagine + H2O <=> L-Aspartate + Ammonia (R00485, EC 3.5.1.1). Catalysed by L-asparaginase: EC1_07950.
* L-Asparagine <=> L-Aspartate. ATP + L-Aspartate + L-Glutamine + H2O <=> AMP + Diphosphate + L-Asparagine + L-Glutamate (R00578, EC 6.3.5.4). Catalysed by asparagine synthase (glutamine-hydrolysing): EC1_12710.
* 2-Oxosuccinamate <=> Oxaloacetate. 2-Oxosuccinamate + H2O <=> Oxaloacetate + Ammonia (R00348, EC 3.5.1.3). Catalysed by omega-amidase: EC1_16460.
* Imidazole-4-acetaldehyde <=> Imidazole-4-acetate. Imidazole-4-acetaldehyde + NAD+ + H2O <=> Imidazole-4-acetate + NADH + H+ (R04065, EC 1.2.1.3). Catalysed by aldehyde dehydrogenase (NAD+): EC1_04020.
* (S)-Lactaldehyde <=> Methylglyoxal. (S)-Lactaldehyde + NAD+ <=> Methylglyoxal + NADH + H+ (R10715, EC 1.1.1.6). Catalysed by glycerol dehydrogenase: EC1_00740.
* Nicotinamide-beta-riboside <=> Nicotinamide. Nicotinamide-beta-riboside + Orthophosphate <=> Nicotinamide + alpha-D-Ribose 1-phosphate (R02294, EC 2.4.2.1). Catalysed by purine-nucleoside phosphorylase: EC1_08130, EC1_12380.
* Deoxycytidine <=> Deoxyuridine. Deoxycytidine + H2O <=> Deoxyuridine + Ammonia (R02485, EC 3.5.4.5). Catalysed by cytidine deaminase: EC1_16320.
* Deoxyuridine <=> Uracil. Deoxyuridine + Orthophosphate <=> Uracil + 2-Deoxy-D-ribose 1-phosphate (R02484, EC 2.4.2.1). Catalysed by purine-nucleoside phosphorylase: EC1_08130, EC1_12380.
* Mannitol <=> D-Mannitol 1-phosphate. Protein N(pi)-phospho-L-histidine + Mannitol <=> Protein histidine + D-Mannitol 1-phosphate (R02704, EC 2.7.1.197). Catalysed by mannitol PTS system EIICBA or EIICB component: EC1_19350.
* beta-D-Fructose 6-phosphate <=> alpha-D-Glucose 6-phosphate. alpha-D-Glucose 6-phosphate <=> beta-D-Fructose 6-phosphate (R02740, EC 5.3.1.9). Catalysed by glucose-6-phosphate isomerase: EC1_01640; glucose-6-phosphate isomerase, archaeal: EC1_12320.
* 2-Deoxy-D-ribose 1-phosphate <=> 2-Deoxy-D-ribose 5-phosphate (R02749, EC 5.4.2.7). Catalysed by phosphopentomutase: EC1_12390.
* 2-Deoxy-D-ribose 5-phosphate <=> D-Glyceraldehyde 3-phosphate. 2-Deoxy-D-ribose 5-phosphate <=> D-Glyceraldehyde 3-phosphate + Acetaldehyde (R01066, EC 4.1.2.4). Catalysed by deoxyribose-phosphate aldolase: EC1_18140.
* 3-Oxoacyl-[acyl-carrier protein] <=> (3R)-3-Hydroxyacyl-[acyl-carrier protein]. (3R)-3-Hydroxyacyl-[acyl-carrier protein] + NADP+ <=> 3-Oxoacyl-[acyl-carrier protein] + NADPH + H+ (R02767, EC 1.1.1.100). Catalysed by 3-oxoacyl-[acyl-carrier protein] reductase: EC1_01270, EC1_01390.
* (3R)-3-Hydroxyacyl-[acyl-carrier protein] <=> trans-2,3-Dehydroacyl-[acyl-carrier protein]. (3R)-3-Hydroxyacyl-[acyl-carrier protein] <=> trans-2,3-Dehydroacyl-[acyl-carrier protein] + H2O (R10208, EC 4.2.1.59). Catalysed by 3-hydroxyacyl-[acyl-carrier-protein] dehydratase: EC1_01250.
* UDP-N-acetylmuramoyl-L-alanine <=> UDP-N-acetylmuramoyl-L-alanyl-D-glutamate. ATP + UDP-N-acetylmuramoyl-L-alanine + D-Glutamate <=> ADP + Orthophosphate + UDP-N-acetylmuramoyl-L-alanyl-D-glutamate (R02783, EC 6.3.2.9). Catalysed by UDP-N-acetylmuramoylalanine--D-glutamate ligase: EC1_02350.
* UDP-N-acetylmuramoyl-L-alanyl-gamma-D-glutamyl-L-lysine <=> UDPMurNAc(oyl-L-Ala-D-gamma-Glu-L-Lys-D-Ala-D-Ala). ATP + UDP-N-acetylmuramoyl-L-alanyl-gamma-D-glutamyl-L-lysine + D-Alanyl-D-alanine <=> ADP + Orthophosphate + UDPMurNAc(oyl-L-Ala-D-gamma-Glu-L-Lys-D-Ala-D-Ala) (R04573, EC 6.3.2.10). Catalysed by UDP-N-acetylmuramoyl-tripeptide--D-alanyl-D-alanine ligase: EC1_04090.
* UDPMurNAc(oyl-L-Ala-D-gamma-Glu-L-Lys-D-Ala-D-Ala) <=> MurAc(oyl-L-Ala-D-gamma-Glu-L-Lys-D-Ala-D-Ala)-diphospho-undecaprenol. UDPMurNAc(oyl-L-Ala-D-gamma-Glu-L-Lys-D-Ala-D-Ala) + di-trans,poly-cis-Undecaprenyl phosphate <=> UMP + MurAc(oyl-L-Ala-D-gamma-Glu-L-Lys-D-Ala-D-Ala)-diphospho-undecaprenol (R05629, EC 2.7.8.13). Catalysed by phospho-N-acetylmuramoyl-pentapeptide-transferase: EC1_02360.
* Undecaprenyl-diphospho-N-acetylmuramoyl-(N-acetylglucosamine)-L-alanyl-gamma-D-glutamyl-L-lysyl-D-alanyl-D-alanine <=> Undecaprenyl-diphospho-N-acetylmuramoyl-(N-acetylglucosamine)-L-alanyl-D-isoglutaminyl-L-lysyl-D-alanyl-D-alanine. ATP + Undecaprenyl-diphospho-N-acetylmuramoyl-(N-acetylglucosamine)-L-alanyl-gamma-D-glutamyl-L-lysyl-D-alanyl-D-alanine + Ammonia <=> ADP + Orthophosphate + Undecaprenyl-diphospho-N-acetylmuramoyl-(N-acetylglucosamine)-L-alanyl-D-isoglutaminyl-L-lysyl-D-alanyl-D-alanine (R05030, EC 6.3.5.13). Catalysed by lipid II isoglutaminyl synthase (glutamine-hydrolysing): EC1_12760; lipid II isoglutaminyl synthase (glutamine-hydrolysing): EC1_12770, EC1_12780.
* Undecaprenyl-diphospho-N-acetylmuramoyl-(N-acetylglucosamine)-L-alanyl-gamma-D-glutamyl-L-lysyl-D-alanyl-D-alanine <=> Undecaprenyl-diphospho-N-acetylmuramoyl-(N-acetylglucosamine)-L-alanyl-gamma-D-glutamyl-L-lysyl-(L-alanyl)-D-alanyl-D-alanine. L-Alanyl-tRNA + Undecaprenyl-diphospho-N-acetylmuramoyl-(N-acetylglucosamine)-L-alanyl-gamma-D-glutamyl-L-lysyl-D-alanyl-D-alanine <=> tRNA(Ala) + Undecaprenyl-diphospho-N-acetylmuramoyl-(N-acetylglucosamine)-L-alanyl-gamma-D-glutamyl-L-lysyl-(L-alanyl)-D-alanyl-D-alanine (R08779, EC 2.3.2.10). Catalysed by serine/alanine adding enzyme: EC1_13930.
* Pantetheine <=> Pantetheine 4'-phosphate. ATP + Pantetheine <=> ADP + Pantetheine 4'-phosphate (R02971, EC 2.7.1.33). Catalysed by type III pantothenate kinase: EC1_07990.
* UDP-N-acetylmuramoyl-L-alanine <=> UDP-N-acetylmuramate. ATP + UDP-N-acetylmuramate + L-Alanine <=> ADP + Orthophosphate + UDP-N-acetylmuramoyl-L-alanine (R03193, EC 6.3.2.8). Catalysed by UDP-N-acetylmuramate--alanine ligase: EC1_13210.
* 4-Trimethylammoniobutanal <=> 4-Trimethylammoniobutanoate. 4-Trimethylammoniobutanal + NAD+ + H2O <=> 4-Trimethylammoniobutanoate + NADH + H+ (R03283, EC 1.2.1.3). Catalysed by aldehyde dehydrogenase (NAD+): EC1_04020.
* 2-Carboxy-2,5-dihydro-5-oxofuran-2-acetate <=> 2-Oxo-2,3-dihydrofuran-5-acetate. 2-Carboxy-2,5-dihydro-5-oxofuran-2-acetate <=> 2-Oxo-2,3-dihydrofuran-5-acetate + CO2 (R03470, EC 4.1.1.44). Catalysed by 4-carboxymuconolactone decarboxylase: EC1_05380, EC1_07830, EC1_09450.
* Carbamate <=> Carbamoyl phosphate. ATP + Carbamate <=> ADP + Carbamoyl phosphate (R01395, EC 6.3.5.5). Catalysed by carbamoyl-phosphate synthase large subunit: EC1_01150; carbamoyl-phosphate synthase small subunit: EC1_12630.
* D-Allose 6-phosphate <=> D-Allulose 6-phosphate (R09030, EC 5.3.1.6). Catalysed by ribose 5-phosphate isomerase B: EC1_16730.
* Glutaminyl-tRNA <=> L-Glutamyl-tRNA(Gln). Glutaminyl-tRNA + L-Glutamate + Orthophosphate + ADP <=> L-Glutamyl-tRNA(Gln) + L-Glutamine + ATP + H2O (R03905, EC 6.3.5.7). Catalysed by aspartyl-tRNA(Asn)/glutamyl-tRNA(Gln) amidotransferase subunit A: EC1_03280; aspartyl-tRNA(Asn)/glutamyl-tRNA(Gln) amidotransferase subunit B: EC1_03260; aspartyl-tRNA(Asn)/glutamyl-tRNA(Gln) amidotransferase subunit C: EC1_03290.
* L-Glutamyl-tRNA(Gln) <=> L-Glutamate. ATP + L-Glutamate + tRNA(Gln) <=> AMP + Diphosphate + L-Glutamyl-tRNA(Gln) (R03651, EC 6.1.1.24). Catalysed by nondiscriminating glutamyl-tRNA synthetase: EC1_14990.
* 2-Methylbut-2-enoyl-CoA <=> (S)-2-Methylbutanoyl-CoA. (S)-2-Methylbutanoyl-CoA + Acceptor <=> 2-Methylbut-2-enoyl-CoA + Reduced acceptor (R03172, EC 1.3.8.1). Catalysed by butyryl-CoA dehydrogenase: EC1_11820.
* 5-Hydroxyindoleacetaldehyde <=> 5-Hydroxyindoleacetate. 5-Hydroxyindoleacetaldehyde + NAD+ + H2O <=> 5-Hydroxyindoleacetate + H+ + NADH (R04903, EC 1.2.1.3). Catalysed by aldehyde dehydrogenase (NAD+): EC1_04020.
* trans-3-Chloroacrylic acid <=> trans-3-Chloroallyl aldehyde. trans-3-Chloroallyl aldehyde + H2O <=> trans-3-Chloroacrylic acid + 2 H+ (R05237, EC 1.2.1.3). Catalysed by aldehyde dehydrogenase (NAD+): EC1_04020.
* cis-3-Chloroacrylic acid <=> cis-3-Chloroallyl aldehyde. cis-3-Chloroallyl aldehyde + H2O <=> cis-3-Chloroacrylic acid + 2 H+ (R05238, EC 1.2.1.3). Catalysed by aldehyde dehydrogenase (NAD+): EC1_04020.
* Chloroacetic acid <=> Chloroacetaldehyde. Chloroacetaldehyde + NAD+ + H2O <=> Chloroacetic acid + NADH + H+ (R05286, EC 1.2.1.3). Catalysed by aldehyde dehydrogenase (NAD+): EC1_04020.
* Chloroacetic acid <=> Glycolate. Chloroacetic acid + H2O <=> Glycolate + Hydrochloric acid (R05287, EC 3.8.1.2). Catalysed by 2-haloacid dehalogenase: EC1_02920, EC1_08590.
* Sorbitol 6-phosphate <=> Sorbose 1-phosphate. Sorbitol 6-phosphate + NADP+ <=> Sorbose 1-phosphate + NADPH + H+ (R03234, EC 1.1.1.-). Catalysed by L-sorbose 1-phosphate reductase: EC1_19370.
* N-Acetyl-D-galactosamine <=> N-Acetyl-D-galactosamine 6-phosphate. N-Acetyl-D-galactosamine + Protein N(pi)-phospho-L-histidine <=> N-Acetyl-D-galactosamine 6-phosphate + Protein histidine (R08366, EC 2.7.1.-). Catalysed by N-acetylgalactosamine PTS system EIIA component: EC1_17890.
* D-Galactosamine <=> D-Galactosamine 6-phosphate. D-Galactosamine + Protein N(pi)-phospho-L-histidine <=> D-Galactosamine 6-phosphate + Protein histidine (R08367, EC 2.7.1.-). Catalysed by N-acetylgalactosamine PTS system EIIA component: EC1_17890.
* Propane-1,2-diol <=> Hydroxyacetone. Propane-1,2-diol + NAD+ <=> Hydroxyacetone + NADH + H+ (R10717, EC 1.1.1.6). Catalysed by glycerol dehydrogenase: EC1_00740.
* (S)-2-Aminobutanoate <=> gamma-L-Glutamyl-L-2-aminobutyrate. ATP + L-Glutamate + (S)-2-Aminobutanoate <=> ADP + Orthophosphate + gamma-L-Glutamyl-L-2-aminobutyrate (R10993, EC 6.3.2.2). Catalysed by glutamate---cysteine ligase: EC1_16940.
* Acyl-[acyl-carrier protein] + Malonyl-[acyl-carrier protein] <=> 3-Oxoacyl-[acyl-carrier protein] + CO2 + Acyl-carrier protein (R02768, EC 2.3.1.179). Catalysed by 3-oxoacyl-[acyl-carrier-protein] synthase II: EC1_01260.

Other genes on the map
* EC1_03010: F0F1-type ATP synthase, subunit a [K02108]
* EC1_03000: ATP synthase F0 subcomplex C subunit [K02110]
* EC1_02960: ATP synthase F1 subcomplex alpha subunit [K02111; EC 7.1.2.2, 7.2.2.1]
* EC1_02940: ATP synthase F1 subcomplex beta subunit [K02112; EC 7.1.2.2, 7.2.2.1]
* EC1_02930: ATP synthase F1 subcomplex epsilon subunit [K02114]
* EC1_02950: ATP synthase, F1 gamma subunit [K02115]
* EC1_19710: glucosamine-6-phosphate isomerase [K02564; EC 3.5.99.6]
* EC1_11370: D-alanyl-D-alanine carboxypeptidase [K07260; EC 3.4.17.14]
* EC1_18600: D-alanyl-D-alanine carboxypeptidase [K07260; EC 3.4.17.14]
* EC1_18620: D-alanyl-D-alanine carboxypeptidase [K07260; EC 3.4.17.14]
* EC1_18390: Cell division protein FtsI/penicillin-binding protein 2 [K21465]

Name of this pathway: Metabolic pathways - Faecalitalea cylindroides
KEGG pathway euc01100

Modules complete in this genome
* Phosphate acetyltransferase-acetate kinase pathway, acetyl-CoA => acetate (M00579)
* Fatty acid biosynthesis, initiation (M00082)
* Fatty acid biosynthesis, elongation (M00083)
* Pyruvate oxidation, pyruvate => acetyl-CoA (M00307)
* UDP-L-FucNAc biosynthesis, UDP-GlcNAc => UDP-L-FucNAc (M00923)
